# Cyanoamino acid metabolism - Listeria ivanovii subsp. londoniensis WSLC 30151
KEGG pathway lio00460
Organism: Listeria ivanovii subsp. londoniensis WSLC 30151 (Prokaryotes > Bacteria > Bacilli > Listeria)
Genes are placed on KEGG's reference pathway by orthology. The organism may not use every step.
Class: Metabolism > Metabolism of other amino acids

Reactions:
* L-Asparagine => L-Aspartate. L-Asparagine + H2O <=> L-Aspartate + Ammonia (R00485, EC 3.5.1.1). Catalysed by L-asparaginase: JL53_10785.
* Dhurrin => (S)-4-Hydroxymandelonitrile. Dhurrin + H2O <=> (S)-4-Hydroxymandelonitrile + beta-D-Glucose (R10035, EC 3.2.1.21). Catalysed by beta-glucosidase: JL53_06325, JL53_08910, JL53_09655; beta-glucosidase: JL53_02215.
* Glycine <=> L-Serine. 5,10-Methylenetetrahydrofolate + Glycine + H2O <=> Tetrahydrofolate + L-Serine (R00945, EC 2.1.2.1). Catalysed by glycine hydroxymethyltransferase: JL53_13595.
* Prunasin => Mandelonitrile. Prunasin + H2O <=> Mandelonitrile + D-Glucose (R02558, EC 3.2.1.21). Catalysed by beta-glucosidase: JL53_06325, JL53_08910, JL53_09655; beta-glucosidase: JL53_02215.
* Amygdalin => Prunasin. Prunasin + D-Glucose <=> Amygdalin + H2O (R02985, EC 3.2.1.21). Catalysed by beta-glucosidase: JL53_06325, JL53_08910, JL53_09655; beta-glucosidase: JL53_02215.
* Lotaustralin => (2R)-2-Hydroxy-2-methylbutanenitrile. Lotaustralin + H2O <=> (2R)-2-Hydroxy-2-methylbutanenitrile + beta-D-Glucose (R10039, EC 3.2.1.21). Catalysed by beta-glucosidase: JL53_06325, JL53_08910, JL53_09655; beta-glucosidase: JL53_02215.
* Linamarin => Acetone cyanohydrin. Linamarin + H2O <=> Acetone cyanohydrin + beta-D-Glucose (R10040, EC 3.2.1.21). Catalysed by beta-glucosidase: JL53_06325, JL53_08910, JL53_09655; beta-glucosidase: JL53_02215.
